One subsystem of AGORA2 Staphylococcus aureus subsp aureus C427, a genome-scale metabolic model of Staphylococcus aureus subsp aureus C427, version 2.01: 4 reactions and 5 genes.

1. acetolactate decarboxylase, EC 4.1.1.5
   (S)-2-Acetolactate + proton → (R)-Acetoin + Carbon dioxide  (cytosol)
   Genes: SASG_RS13900 or SASG_RS15765

2. acetoin dehydrogenase complex, EC 2.3.1.190
   (R)-Acetoin + Coenzyme A + Nicotinamide adenine dinucleotide ⇌ Acetaldehyde + Acetyl-CoA + proton + Nicotinamide adenine dinucleotide - reduced  (cytosol)

3. R R butanediol dehydrogenase, EC 1.1.1.4
   R R 2 3 Butanediol + Nicotinamide adenine dinucleotide ⇌ (R)-Acetoin + proton + Nicotinamide adenine dinucleotide - reduced  (cytosol)
   Genes: SASG_RS16795

4. acyl-CoA dehydrogenase (butanoyl-CoA), EC 1.3.8.1
   crotonoyl-CoA(4-) + proton + Nicotinamide adenine dinucleotide - reduced ⇌ Butanoyl-CoA + Nicotinamide adenine dinucleotide  (cytosol)
   Genes: SASG_RS17035 or SASG_RS14260

Subsystem: Butanoate metabolism